One subsystem of phaeogem Ectocarpus sp3 FEMALE, a genome-scale metabolic model of Ectocarpus: 3 reactions and 31 genes.

1. Isopentenyl-diphosphate delta3-delta2-isomerase
   3-methylbut-3-en-1-yl diphosphate <=> prenyl diphosphate  (cytosol)
   Genes: (Ecto_sp3_F_contig4646_11883_1) or (Ecto_sp3_F_contig1511_3596_1) or (Ecto_sp3_F_contig13613_2707_1)

2. prenyltransferase
   prenyl diphosphate + 3-methylbut-3-en-1-yl diphosphate => geranyl diphosphate + diphosphate  (cytosol)
   Genes: (Ecto_sp3_F_contig9057_17230_1) or (Ecto_sp3_F_contig19240_5604_1) or (Ecto_sp3_F_contig18597_5348_1) or (Ecto_sp3_F_contig21272_6388_1) or (Ecto_sp3_F_contig8591_16773_1) or (Ecto_sp3_F_contig3594_10055_1) or (Ecto_sp3_F_contig24854_7494_1) or (Ecto_sp3_F_contig4856_12268_1) or (Ecto_sp3_F_contig8975_17139_1) or (Ecto_sp3_F_contig4138_11025_1) or (Ecto_sp3_F_contig6048_14020_1) or (Ecto_sp3_F_contig1572_3944_1) or (Ecto_sp3_F_contig2254_6809_1) or (Ecto_sp3_F_contig1511_3596_1) or (Ecto_sp3_F_contig1939_5675_1) or (Ecto_sp3_F_contig6815_14894_1) or (Ecto_sp3_F_contig8985_17151_1) or (Ecto_sp3_F_contig6048_14020_1 and Ecto_sp3_F_contig25865_7774_1) or (Ecto_sp3_F_contig15383_3752_1) or (Ecto_sp3_F_contig7441_15588_1) or (Ecto_sp3_F_contig10102_192_1) or (Ecto_sp3_F_contig3179_9233_1) or (Ecto_sp3_F_contig3203_9296_1) or (Ecto_sp3_F_contig907_17243_1) or (Ecto_sp3_F_contig4418_11493_1) or (Ecto_sp3_F_contig1572_3945_1) or (Ecto_sp3_F_contig25865_7774_1) or (Ecto_sp3_F_contig3594_10055_1 and Ecto_sp3_F_contig15383_3752_1) or (Ecto_sp3_F_contig19240_5604_1 and Ecto_sp3_F_contig4418_11493_1) or (Ecto_sp3_F_contig8985_17151_1 and Ecto_sp3_F_contig57097_13561_1) or (Ecto_sp3_F_contig6934_15026_1) or (Ecto_sp3_F_contig57097_13561_1) or (Ecto_sp3_F_contig3594_10055_1 and Ecto_sp3_F_contig15383_3752_1 and Ecto_sp3_F_contig15383_3753_1)

3. Geranyl-diphosphate:isopentenyl-diphosphate geranyltrans-transferase
   geranyl diphosphate + 3-methylbut-3-en-1-yl diphosphate => (2E,6E)-farnesyl diphosphate + diphosphate  (cytosol)
   Genes: (Ecto_sp3_F_contig19240_5604_1) or (Ecto_sp3_F_contig6815_14894_1) or (Ecto_sp3_F_contig1572_3944_1) or (Ecto_sp3_F_contig4856_12268_1) or (Ecto_sp3_F_contig4418_11493_1) or (Ecto_sp3_F_contig1572_3945_1) or (Ecto_sp3_F_contig2254_6809_1) or (Ecto_sp3_F_contig19240_5604_1 and Ecto_sp3_F_contig4418_11493_1)

Genes: Ecto_sp3_F_contig19240_5604_1, Ecto_sp3_F_contig6815_14894_1, Ecto_sp3_F_contig1572_3944_1, Ecto_sp3_F_contig4856_12268_1, Ecto_sp3_F_contig4418_11493_1, Ecto_sp3_F_contig1572_3945_1, Ecto_sp3_F_contig2254_6809_1, Ecto_sp3_F_contig9057_17230_1, Ecto_sp3_F_contig18597_5348_1, Ecto_sp3_F_contig21272_6388_1, Ecto_sp3_F_contig8591_16773_1, Ecto_sp3_F_contig3594_10055_1, Ecto_sp3_F_contig24854_7494_1, Ecto_sp3_F_contig8975_17139_1, Ecto_sp3_F_contig4138_11025_1, Ecto_sp3_F_contig6048_14020_1, Ecto_sp3_F_contig1511_3596_1, Ecto_sp3_F_contig1939_5675_1, Ecto_sp3_F_contig8985_17151_1, Ecto_sp3_F_contig25865_7774_1, Ecto_sp3_F_contig15383_3752_1, Ecto_sp3_F_contig7441_15588_1, Ecto_sp3_F_contig10102_192_1, Ecto_sp3_F_contig3179_9233_1, Ecto_sp3_F_contig3203_9296_1, Ecto_sp3_F_contig907_17243_1, Ecto_sp3_F_contig57097_13561_1, Ecto_sp3_F_contig6934_15026_1, Ecto_sp3_F_contig15383_3753_1, Ecto_sp3_F_contig4646_11883_1, Ecto_sp3_F_contig13613_2707_1

Subsystem: bisabolene biosynthesis (engineered)